Reactions with no subsystem in Vibrio fischeri (strain MJ11)
Subsystem of Path2Models BMID000000140554, a genome-scale metabolic model of Vibrio fischeri (strain MJ11). It holds 21 reactions and 45 genes.

- AH2 + fumarate(2-) <=> succinate(2-) + an oxidized electron acceptor in the intracellular. succinate:acceptor oxidoreductase (EC 1.3.99.1), encoded by VFMJ11_0857 or VFMJ11_0858 or VFMJ11_0859 or VFMJ11_0860 or VFMJ11_2456 or VFMJ11_2457 or VFMJ11_2458 or VFMJ11_2459.
- H(+) + succinate(2-) + cystathionine <=> L-cysteine zwitterion + O-succinyl-L-homoserinate(1-) in the intracellular. R02508 (EC 2.5.1.48), encoded by VFMJ11_2379.
- H(+) + thioredoxin + trioxidosulfanidosulfate(1-) + O-acetyl-L-serine zwitterion <=> thioredoxin disulfide + acetate + L-cysteine zwitterion + HSO(3)(-) in the intracellular. O3-acetyl-L-serine:thiosulfate 2-amino-2-carboxyethyltransferase (reducing, L-cysteine-forming) (EC 2.5.1.47, 2.5.1.49, 4.2.99.8), encoded by VFMJ11_1682 or VFMJ11_2028.
- citrate <=> acetate + oxaloacetate in the intracellular. citrate oxaloacetate-lyase (forming acetate from the pro-S carboxymethyl group of citrate) (EC 4.1.3.6), encoded by VFMJ11_0856.
- 2 H2O + formaldehyde <=> methanol + hydrogen peroxide in the intracellular. methanol:hydrogen-peroxide oxidoreductase (EC 1.11.1.21, 1.11.1.6, 1.11.1.7), encoded by VFMJ11_2158 or VFMJ11_A0023.
- C15814 <=> C15815 in the intracellular. R07462 (EC 2.7.7.73), encoded by VFMJ11_0035.
- 2-iminoacetate + C15815 + L-tyrosine zwitterion <=> 4-methyl-5-(2-phosphonatooxyethyl)thiazole(2-) in the intracellular. R07465, encoded by VFMJ11_0037.
- 4-methyl-5-(2-phosphonatooxyethyl)thiazole(2-) <=> C15815 + 1-deoxy-D-xylulose 5-phosphate(2-) + L-tyrosine zwitterion in the intracellular. R07464, encoded by VFMJ11_0037 or VFMJ11_0038.
- H2O + cystathionine <=> homocysteine zwitterion + NH4(+) + pyruvate in the intracellular. Cystathionine L-homocysteine-lyase (deaminating) (EC 4.4.1.8), encoded by VFMJ11_1264 or VFMJ11_1332 or VFMJ11_1845.
- pyruvate + 2-Hydroxyethyl-ThPP <=> H(+) + 2-acetyllactate + Thiamine diphosphate in the intracellular. 2-Acetolactate pyruvate-lyase (carboxylating) (EC 2.2.1.6), encoded by VFMJ11_2374 or VFMJ11_2375 or VFMJ11_2691 or VFMJ11_2692.
- CoA + pyruvate + NAD(+) <=> NADH(2-) + CO(2) + acetyl-CoA(4-) in the intracellular. pyruvate:NAD+ 2-oxidoreductase (CoA-acetylating) (EC 1.2.1.-, 1.2.1.51, 1.2.4.1, 1.8.1.4, 2.3.1.12), encoded by VFMJ11_1700 or VFMJ11_2292 or VFMJ11_2293 or VFMJ11_2294 or VFMJ11_2413 or VFMJ11_A0177.
- acetyl-CoA(4-) + Carboxybiotin-carboxyl-carrier protein <=> malonyl-CoA(5-) + Holo-[carboxylase] in the intracellular. Acetyl-CoA:carbon-dioxide ligase (ADP-forming) (EC 6.4.1.2), encoded by VFMJ11_1820 or VFMJ11_2080 or VFMJ11_2505 or VFMJ11_2506.
- ATP + bicarbonate + Holo-[carboxylase] <=> Carboxybiotin-carboxyl-carrier protein + ADP + phosphate in the intracellular. biotin-carboxyl-carrier-protein:carbon-dioxide ligase (ADP-forming) (EC 6.3.4.14), encoded by VFMJ11_2506 or VFMJ11_1820 or VFMJ11_2080 or VFMJ11_2505.
- CoA + 2-oxoglutarate + NAD(+) <=> NADH(2-) + CO(2) + succinyl-CoA(5-) in the intracellular. 2-Oxoglutarate dehydrogenase complex (EC 1.2.1.52, 1.2.4.2, 1.8.1.4, 2.3.1.61), encoded by VFMJ11_0861 or VFMJ11_0862 or VFMJ11_2292 or VFMJ11_2413.
- 2 H(+) + 2-oxoglutarate + Enzyme N6-(lipoyl)lysine <=> CO(2) + [Dihydrolipoyllysine-residue succinyltransferase] S-succinyldihydrolipoyllysine in the intracellular. 2-oxoglutarate:[dihydrolipoyllysine-residue succinyltransferase]-lipoyllysine 2-oxidoreductase (decarboxylating, acceptor-succinylating) (EC 1.2.4.2), encoded by VFMJ11_0861 or VFMJ11_0862 or VFMJ11_2292 or VFMJ11_2413.
- H(+) + formate <=> CO(2) + H2 in the intracellular. R09094, encoded by VFMJ11_1439 or VFMJ11_1440 or VFMJ11_1441 or VFMJ11_A0285.
- NAD(+) + (2R,3S)-3-isopropylmalate(2-) <=> NADH(2-) + CO(2) + 4-methyl-2-oxopentanoate in the intracellular. RXN-13158.c (EC 1.1.1.85), encoded by VFMJ11_0282.
- 3 H(+) + 2 NADH(2-) + L-histidine zwitterion <=> L-histidinol(1+) + H2O + 2 NAD(+) in the intracellular. L-Histidinol:NAD+ oxidoreductase (EC 1.1.1.23), encoded by VFMJ11_1096.
- isocitrate(3-) <=> citrate in the intracellular. citrate hydroxymutase (EC 4.2.1.3), encoded by VFMJ11_2266.
- (2S)-2-isopropylmalate(2-) <=> (2R,3S)-3-isopropylmalate(2-) in the intracellular. 3-isopropylmalate dehydratase (EC 4.2.1.33), encoded by VFMJ11_0281 or VFMJ11_0280.
- glycine + L-tyrosine zwitterion + L-aspartate(1-) + L-lysinium(1+) + L-threonine zwitterion + L-isoleucine zwitterion + L-leucine zwitterion + L-valine zwitterion + L-argininium(1+) + L-asparagine zwitterion + glutamate(1-) + L-glutamine zwitterion + L-proline + L-histidine zwitterion + L-alanine zwitterion + L-serine + L-cysteine zwitterion + L-methionine zwitterion + L-phenylalanine + L-tryptophan zwitterion + AMP + GMP(3-) + CMP + UMP(2-) + dAMP + dGMP(2-) + dCMP(2-) + dTMP + glycogen + ATP => ADP + phosphate + biomass in the biomass. BIOMASS_REACTION, no gene assigned.